Nicotinate and nicotinamide metabolism in Gardnerella vaginalis
Subsystem of 2702.507 (emmamglass/bacterialvaginosis_interactions), a genome-scale metabolic model of Gardnerella vaginalis. It holds 10 reactions and 14 genes.
The model file names no subsystems; reactions are grouped by the subsystem or pathway that their identifiers have in BiGG, VMH, KEGG or MetaCyc, so a group may be only a fragment of its pathway.
The model names genes by KEGG entries, such as bih:BIP78_1623. These are probably homologs, not this organism's own genes.

1. Nicotinamide ribonucleotide phosphohydrolase (rxn30860_c), EC 3.1.3.5
   Nicotinamide ribonucleotide + H2O <-> Phosphate + N-Ribosylnicotinamide  (cytosol)
   Genes: bih:BIP78_1623

2. N-ribosylnicotinamide ribohydrolase (rxn15165_c), EC 3.2.2.-, 3.2.2.1
   N-Ribosylnicotinamide + H2O -> Nicotinamide + beta-D-Ribofuranose + H+  (cytosol)
   Genes: gvg:HMPREF0421_21146 or gva:HMPREF0424_1044 or gvh:HMPREF9231_1032 or bbv:HMPREF9228_1466 or gva:HMPREF0424_0577

3. Nicotinamidase (rxn38280_c), EC 3.5.1.19, 3.5.1.4
   H2O + Nicotinamide <-> NH3 + Niacin  (cytosol)
   Genes: tep:TepRe1_1603

4. Nicotinate Phosphoribosyltransferase (rxn31946_c), EC 2.4.2.11
   Nicotinate ribonucleotide + PPi <-> PRPP + Niacin  (cytosol)
   Genes: aaxa:NCTC10138_01451 or gvh:HMPREF9231_0401

5. Atp:Nicotinamide-Nucleotide Adenylyltransferase, Nucleus (rxn35311_c), EC 2.7.7.1, 2.7.7.18
   ATP + Nicotinamide ribonucleotide <-> NAD + PPi  (cytosol)
   Genes: mul:MUL_3692 or gvg:HMPREF0421_20862

6. Rxnbwi-19.X (rxn38696_c), EC 2.7.1.23
   ATP + NAD <-> NADP + ADP + H+  (cytosol)
   Genes: gvg:HMPREF0421_20594

7. Nicotinamide-D-ribonucleotide amidohydrolase (rxn01669_c), EC 3.5.1.42
   H2O + Nicotinamide ribonucleotide <-> NH3 + Nicotinate ribonucleotide  (cytosol)
   Genes: gvg:HMPREF0421_20869

8. Nicotinate D-ribonucleotide phosphohydrolase (rxn02400_c), EC 3.1.3.5
   H2O + Nicotinate ribonucleotide -> Nicotinate D-ribonucleoside + Phosphate  (cytosol)
   Genes: bih:BIP78_1623

9. Atp:Nicotinamide-Nucleotide Adenylyltransferase, Nucleus (rxn35310_c), EC 2.7.7.1, 2.7.7.18
   ATP + Nicotinate ribonucleotide -> PPi + Deamido-NAD  (cytosol)
   Genes: mul:MUL_3692 or gvg:HMPREF0421_20862

10. Nad(+) Synthase (Glutamine-Hydrolysing) (rxn33083_c), EC 6.3.5.1
   Deamido-NAD + H2O + ATP + L-Glutamine -> NAD + PPi + AMP + L-Glutamate + 2 H+  (cytosol)
   Genes: gvh:HMPREF9231_0920